AGORA2 Bacillus cereus HuA2 9: Vitamin B2 metabolism
Organism: Bacillus cereus HuA2 9
13 reactions and 19 genes.

- D-ribulose 5-phosphate(2-) → 3,4-dihydroxy-2-butanone 4-phosphate + Formate + H+ in the cytosol. 3,4-Dihydroxy-2-butanone-4-phosphate synthase (EC 4.1.99.12), encoded by 1053204.3.1767_6.peg.
- 4-(1-D-Ribitylamino)-5-aminouracil + 3,4-dihydroxy-2-butanone 4-phosphate → 6,7-Dimethyl-8-(1-D-ribityl)lumazine + 2 H2O + phosphate in the cytosol. riboflavin synthase (EC 2.5.1.9), encoded by 1053204.3.1768_8.peg.
- 2 6,7-Dimethyl-8-(1-D-ribityl)lumazine → 4-(1-D-Ribitylamino)-5-aminouracil + Riboflavin in the cytosol. riboflavin synthase (EC 2.5.1.9), encoded by 1053204.3.1766_10.peg.
- ATP + Riboflavin → ADP + FMN + H+ in the cytosol. Riboflavin Kinase (EC 2.7.1.26), encoded by 1053204.3.1460_17_19.peg.
- ATP + FMN + H+ → FAD + Diphosphate in the cytosol. FMN Adenylyltransferase (EC 2.7.7.2), encoded by 1053204.3.1460_17_19.peg.
- 2,5-Diamino-6-(ribosylamino)-4-(3H)-pyrimidinone 5-phosphate + H2O + H+ → 5-Amino-6-(5-phosphoribosylamino)uracil + Ammonium in the cytosol. diaminohydroxyphosphoribosylaminopryrimidine deaminase (25drapp) (EC 3.5.4.26), encoded by 1053204.3.1765_2_5.peg.
- 5-Amino-6-(5-phosphoribosylamino)uracil + H+ + NADPH → 5-Amino-6-(5-phosphoribitylamino)uracil + NADP+ in the cytosol. 5-amino-6-(5-phosphoribosylamino)uracil reductase (EC 1.1.1.193), encoded by 1053204.3.1765_2_5.peg.
- 5-Amino-6-(5-phosphoribitylamino)uracil + H2O → 4-(1-D-Ribitylamino)-5-aminouracil + phosphate in the cytosol. pyrimidine phosphatase (EC 3.1.3.-), no gene assigned.
- 4 Fe2+ + 4 H+ + O2 → 4 Fe3+ + 2 H2O in the cytosol. Ferroxidase (EC 1.16.3.1), encoded by IG9_RS23665 or IG9_RS14935.
- GTP + 3 H2O → 2,5-Diamino-6-hydroxy-4-(5-phosphoribosylamino)-pyrimidine + Formate + 2 H+ + Diphosphate in the cytosol. GTP cyclohydrolase II (EC 3.5.4.25), encoded by 1053204.3.1767_6.peg.
- 2,5-Diamino-6-hydroxy-4-(5-phosphoribosylamino)-pyrimidine + H2O + H+ → 5-Amino-6-(5-phosphoribosylamino)uracil + Ammonium in the cytosol. diaminohydroxyphosphoribosylaminopyrimidine deaminase (EC 3.5.4.26), encoded by IG9_RS08560 and IG9_RS08560.
- ATP + GTP → AMP + Guanosine 3-diphosphate 5-triphosphate + H+ in the cytosol. GTP diphosphokinase (EC 2.7.6.5), encoded by IG9_RS10000 or (WP_002125951.1 or IG9_RS26635 or IG9_RS13085 or WP_002138443.1 or IG9_RS18715 or IG9_RS09695 or WP_002136298.1 or WP_002015229.1).
- H2O + NMN → phosphate + N-Ribosylnicotinamide in the cytosol. 5-Nucleotidase (dTMP) (EC 3.1.3.35, 3.1.3.5, 3.1.3.89), encoded by IG9_RS08510 or IG9_RS19670.